EMBL GEMs Alistipes shahii WAL 8301: genome-scale metabolic model of Alistipes shahii WAL 8301
Built automatically with CarveMe from the RefSeq genome (Machado et al. 2018, PMID 30192979).

The model has 1251 reactions, 939 metabolites and 442 genes. Metabolites by compartment: cytosol 682, periplasm 131, extracellular space 126.
The model file names no subsystems; reactions are grouped by the subsystem or pathway that their identifiers have in BiGG, VMH, KEGG or MetaCyc, so a group may be only a fragment of its pathway.

Subsystems (reactions, genes):
- Exchange and demand reactions: 125, 0
- Cell Envelope Biosynthesis: 113, 29
- Glycerophospholipid metabolism: 103, 11
- Transport, Inner Membrane: 82, 20
- Nucleotide Salvage Pathway: 78, 30
- Cofactor and Prosthetic Group Biosynthesis: 77, 57
- Alternate Carbon Metabolism: 70, 58
- Transport: 66, 29
- Transport, Outer Membrane Porin: 35, 1
- Transport, extracellular: 30, 7
- Inorganic Ion Transport and Metabolism: 28, 11
- Membrane Lipid Metabolism: 24, 7
- Purine and Pyrimidine Biosynthesis: 24, 20
- Arginine and proline metabolism: 20, 17
- Murein Recycling: 19, 12
- Tyrosine, Tryptophan, and Phenylalanine Metabolism: 18, 15
- Transport, Outer Membrane: 17, 2
- Lipopolysaccharide Biosynthesis / Recycling: 17, 14
- Valine, leucine, and isoleucine metabolism: 15, 10
- Histidine metabolism: 14, 12
- Glycolysis / Gluconeogenesis: 14, 17
- Folate Metabolism: 13, 10
- Threonine and Lysine Metabolism: 12, 13
- Methionine Metabolism: 11, 6
- Reactions with no subsystem: 10, 5
- Cysteine Metabolism: 9, 10
- Glycine and Serine Metabolism: 9, 9
- Membrane Metabolism: 9, 0
- Murein Biosynthesis: 9, 4
- Alanine and Aspartate Metabolism: 8, 8
- Pentose phosphate pathway: 8, 6
- Amino Acid Metabolism: 7, 4
- Fatty Acid Metabolism: 7, 0
- Pyruvate metabolism: 6, 6
- Glutamate metabolism: 6, 5
- NAD Metabolism: 6, 5
- Butanoate metabolism: 5, 2
- Central Metabolism: 5, 6
- Anaplerotic Reactions: 5, 3
- Nucleotide Metabolism: 4, 4
- Methylglyoxal Metabolism: 4, 4
- Aromatic Compound degradation: 4, 1
- Galactose metabolism: 4, 2
- Xylan Metabolism: 4, 2
- Amino acids and related molecules: 4, 3
- Aromatic Acid Breakdown: 3, 2
- Tyrosine metabolism: 3, 1
- Riboflavin metabolism: 3, 3
- Nucleotides and nucleic acids: 3, 2
- Carbohydrates and related molecules: 3, 3
- Starch and sucrose metabolism: 3, 6
- Oxidative Phosphorylation: 3, 7
- 4 hydroxyphenylacetate catabolism: 3, 2
- Pyrimidine metabolism: 3, 3
- Folate biosynthesis: 3, 2
- Glycine, serine, alanine, and threonine metabolism: 3, 2
- Mannan Metabolism: 3, 1
- Lipids: 2, 1
- Fatty Acid Degradation: 2, 1
- Propanoate metabolism: 2, 2
- Purine metabolism: 2, 1
- Polyprenyl Metabolism: 2, 1
- Energy Metabolism: 2, 3
- Respiratory chain: 2, 2
- Citric Acid Cycle: 2, 2
- Glucan Metabolism: 2, 2
- Glyoxylate Metabolism: 2, 0
- Nitrogen metabolism: 2, 1
- Biomass and maintenance functions: 2, 3
- Valine, leucine and isoleucine degradation: 2, 0
- TCA cycle: 2, 1
- Pentose and glucuronate interconversions: 2, 1
- Aminosugars metabolism: 1, 0
- Nucleotides: 1, 1
- Purine metabolism (De novo): 1, 2
- IMP Biosynthesis: 1, 1
- Tryptophan metabolism: 1, 1
- Starch metabolism: 1, 1
- Alternate Carbon and Nitrogen source, Amines and Polyamines Metabolism: 1, 1
- Redox Metabolism: 1, 0
- Lysine biosynthesis: 1, 1
- UTP/CTP de novo Synthesis: 1, 1
- Fatty acid synthesis: 1, 0
- Phosphate and sulfur: 1, 0
- Membrane bioenergetics: 1, 1
- Putative Transporters: 1, 1
- Glycerolipid metabolism: 1, 1
- Glycogen Metabolism: 1, 1
- Glyoxylate and dicarboxylate metabolism: 1, 0
- Calvin cycle/Pentose phosphate pathway: 1, 0
- Laminarine Metabolism: 1, 2
- Terpenoid backbone biosynthesis: 1, 1
- Inositol phosphate metabolism: 1, 0
- Wood Ljungadhl Pathway: 1, 0
- Vitamins and Cofactor Biosynthesis: 1, 1
- Pyridoxine Metabolism: 1, 0
- Oxidoreduction of electron transfer metabolites: 1, 0
- Lipopolysaccharide biosynthesis: 1, 1
- Cofactor and Prosthetic Group Metabolism: 1, 4

Biomass reaction Biomass reaction: 0.000215957 10-Formyltetrahydrofolate + 0.497466 L-Alanine + 0.000215957 S-Adenosyl-L-methionine + 0.286451 L-Arginine + 0.233442 L-Asparagine + 0.233442 L-Aspartate + 52.4155 ATP + 0.00504062 Calcium + 0.00504062 Chloride + 0.000557809 Coenzyme A + 9.68419e-05 Co2+ + 0.129292 CTP + 0.000686609 Cu2+ + 0.0886878 L-Cysteine + 0.0253397 DATP + 0.0261638 DCTP + 0.0261638 DGTP + 0.0253397 DTTP + 0.000215957 Flavin adenine dinucleotide oxidized + 0.00650293 Fe2+ + 0.00756142 Fe3+ + 0.254849 L-Glutamine + 0.254849 L-Glutamate + 0.59329 Glycine + 0.208303 GTP + 47.0666 H2O + 0.0917461 L-Histidine + 0.281354 L-Isoleucine + 0.189029 Potassium + 0.436303 L-Leucine + 0.332324 L-Lysine + 0.148832 L-Methionine + 0.00840103 Magnesium + 0.000215957 5,10-Methylenetetrahydrofolate + 0.000669178 Mn2+ + 9.68419e-05 Menaquinol 8 + 0.00177318 Nicotinamide adenine dinucleotide + 0.000432883 Nicotinamide adenine dinucleotide phosphate + 0.179414 L-Phenylalanine + 0.214074 L-Proline + 0.000215957 Pyridoxal 5'-phosphate + 0.000215957 Riboflavin + 0.208977 L-Serine + 0.004201 Sulfate + 0.000215957 5,6,7,8-Tetrahydrofolate + 0.000215957 Thiamine diphosphate + 0.245675 L-Threonine + 0.0550478 L-Tryptophan + 0.133541 L-Tyrosine + 0.0968419 Undecaprenyl-diphospho-N-acetylmuramoyl-(N-acetylglucosamine)-L-ala-D-glu-meso-2,6-diaminopimeloyl-D-ala-D-ala + 0.139553 UTP + 0.409798 L-Valine + 0.000330231 Zinc => 52.2462 ADP + 52.2462 H+ + 52.242 Phosphate + 0.749462 Diphosphate